Zeatin biosynthesis in Deinococcus maricopensis (strain DSM 21211 / LMG 22137 / NRRL B-23946 / LB-34)
Subsystem of Path2Models BMID000000141896, a genome-scale metabolic model of Deinococcus maricopensis (strain DSM 21211 / LMG 22137 / NRRL B-23946 / LB-34). It holds 1 reaction and 1 gene.
The model assigns no subsystems; reactions are grouped by the KEGG pathway of their KEGG reaction, so a group may be only a fragment of its pathway. Arrows are two-way because the pipeline did not curate directions.

reaction | equation | compartment | EC | gene rule | PMID
MNXR59223_i: delta2-isopentenyl-diphosphate:tRNA isopentenyltransferase | Dimethylallyl diphosphate + polynucleotide ⇌ diphosphate(3-) + tRNA containing 6-isopentenyladenosine | intracellular | 2.5.1.75, 2.5.1.8 | Deima_1889 | -